One subsystem of Path2Models BMID000000140966, a genome-scale metabolic model of Chloroflexus aurantiacus (strain ATCC 29366 / DSM 635 / J-10-fl): 9 reactions and 15 genes.
The model assigns no subsystems; reactions are grouped by the KEGG pathway of their KEGG reaction, so a group may be only a fragment of its pathway. Arrows are two-way because the pipeline did not curate directions.

1. 3-Methylcatechol:oxygen 2,3-oxidoreductase(decyclizing), EC 1.13.11.-, 1.13.11.2
   H(+) + 2-Hydroxy-6-keto-2,4-heptadienoate <=> 3-methylcatechol + dioxygen  (intracellular)
   Genes: Caur_1348 or MetaCyc_GIXU_1368_MONOMER

2. R05247, EC 1.13.11.-, 1.14.12.-
   H(+) + NADH(2-) + dioxygen + p-cumate <=> cis-5,6-dihydroxy-4-isopropylcyclohexa-1,3-dienecarboxylate + NAD(+)  (intracellular)
   Genes: Caur_0704 or Caur_3486

3. acetaldehyde:NAD+ oxidoreductase (CoA-acetylating), EC 1.2.1.10
   H(+) + NADH(2-) + acetyl-CoA(4-) <=> CoA + acetaldehyde + NAD(+)  (intracellular)
   Genes: Caur_1350 or MetaCyc_GIXU_588_MONOMER or MetaCyc_GIXU_1370_MONOMER or MetaCyc_GIXU_1376_MONOMER or MetaCyc_GIXU_1791_MONOMER or MetaCyc_GIXU_3384_MONOMER

4. 4-hydroxy-2-oxopentanoate pyruvate-lyase (acetaldehyde-forming), EC 4.1.3.39
   pyruvate + acetaldehyde <=> 4-hydroxy-2-oxopentanoate  (intracellular)
   Genes: Caur_1351 or MetaCyc_GIXU_1371_MONOMER

5. 2-hydroxy-5-methyl-cis,cis-muconic semialdehyde:NAD+ 6-oxidoreductase, EC 1.2.1.32
   H2O + 2-Hydroxy-5-methyl-cis,cis-muconic semialdehyde + NAD(+) <=> H(+) + H(+) + NADH(2-) + 2-Hydroxy-5-methyl-cis,cis-muconate  (intracellular)
   Genes: Caur_1356

6. 2-Hydroxy-5-methyl-cis,cis-muconate 2-Oxo-5-methyl-cis-muconate isomerase, EC 5.3.2.-
   2-Hydroxy-5-methyl-cis,cis-muconate <=> 5-methyl-2-oxo-3-hexene-1,6-dioate  (intracellular)
   Genes: Caur_1354

7. 4-Methylcatechol:oxygen 2,3-oxidoreductase(decyclizing), EC 1.13.11.2
   H(+) + 2-Hydroxy-5-methyl-cis,cis-muconic semialdehyde <=> dioxygen + 4-methylcatechol  (intracellular)
   Genes: Caur_1348 or MetaCyc_GIXU_1368_MONOMER

8. R05298, EC 4.1.3.-, 4.1.3.39
   pyruvate + propanal <=> 4-hydroxy-2-oxohexanoate  (intracellular)
   Genes: Caur_1351 or MetaCyc_GIXU_1371_MONOMER

9. R05297, EC 4.2.1.132, 4.2.1.80
   2-Hydroxy-cis-hex-2,4-dienoate + H2O <=> 4-hydroxy-2-oxohexanoate  (intracellular)
   Genes: MetaCyc_GIXU_1377_MONOMER

Subsystem: Xylene degradation